Glutamate metabolism in Streptococcus mutans 21
Subsystem of AGORA2 Streptococcus mutans 21, a genome-scale metabolic model of Streptococcus mutans 21, version 2.01. It holds 8 reactions and 12 genes.

- D-Glutamate ⇌ 5-Oxo-D-proline + Water in the cytosol. D-Glutamate hydro-lyase (cyclizing), encoded by pheA or SMU93_RS09010.
- D-Glutamate ⇌ L-glutamate in the cytosol. glutamate racemase (EC 5.1.1.3), encoded by 857112.3.1163.peg.
- 2-Oxoglutarate + L-alanine ⇌ L-glutamate + Pyruvate in the cytosol. L-Alanine Transaminase (EC 2.6.1.2), encoded by 857112.3.919.peg.
- ATP + L-glutamate + proton ⇌ ADP + L-Glutamyl 1-phosphate in the cytosol. ATP:L-glutamate 1-phosphotransferase, encoded by WP_002262488.1 or SMU93_RS02295.
- ATP + L-glutamate + Ammonium → ADP + L-glutamine + proton + hydrogenphosphate in the cytosol. Glutamine Synthetase (EC 6.3.1.2), encoded by 857112.3.1491_18.peg.
- 2 L-glutamate + Nicotinamide adenine dinucleotide phosphate ⇌ 2-Oxoglutarate + L-glutamine + proton + Nicotinamide adenine dinucleotide phosphate - reduced in the cytosol. L-Glutamate:NADP+ oxidoreductase (transaminating) (EC 1.4.1.13), encoded by unknown gene and (SMU93_RS02315 or SMU93_RS02320).
- L-glutamate + Water + Nicotinamide adenine dinucleotide phosphate ⇌ 2-Oxoglutarate + proton + Nicotinamide adenine dinucleotide phosphate - reduced + Ammonium in the cytosol. glutamate dehydrogenase (NADP) (EC 1.4.1.4), encoded by 857112.3.1563_8.peg.
- 2-Oxoglutarate + L-glutamine + proton + Nicotinamide adenine dinucleotide - reduced → 2 L-glutamate + Nicotinamide adenine dinucleotide in the cytosol. glutamate synthase (NADH2) (EC 1.4.1.13), encoded by 857112.3.1489_2.peg or 857112.3.1490_1.peg.

Genes: 857112.3.919.peg, WP_002262488.1, SMU93_RS02295, 857112.3.1491_18.peg, 857112.3.1563_8.peg, pheA, SMU93_RS09010, SMU93_RS02315, SMU93_RS02320, 857112.3.1163.peg, 857112.3.1489_2.peg, 857112.3.1490_1.peg